IAI1 (PaulineGHG/aucomana): chitin degradation to ethanol
Organism: an organism or community that the file does not name
3 reactions and 4 genes.

1. acetyl-CoA synthetase (ACETATE--COA-LIGASE-RXN)
   CoA + ATP + acetate => acetyl-CoA + diphosphate + AMP  (cytosol)
   Genes: ECIAI1_4302

2. malate synthase G (MALSYN-RXN)
   glyoxylate + acetyl-CoA + H2O => H+ + (S)-malate + CoA  (cytosol)
   Genes: (ECIAI1_4234) or (ECIAI1_3117)

3. malate dehydrogenase, (decarboxylating, NAD-requiring) (malic enzyme) (1.1.1.39-RXN)
   (S)-malate + NAD+ => pyruvate + CO2 + NADH  (cytosol)
   Genes: ECIAI1_1483

Genes: ECIAI1_1483, ECIAI1_4302, ECIAI1_4234, ECIAI1_3117